AGORA2 Selenomonas ruminantium L14: Peptide metabolism
Organism: Selenomonas ruminantium L14
18 reactions and 3 genes.

reaction | equation | compartment | EC | gene rule | PMID
ALAASP1c: Hydrolysis of L-alanyl-L-aspartate | L-alanyl-L-aspartate + H2O <-> L-alanine + L-aspartate | cytosol | 3.4.11.23 | Selenomonas_ruminantium_L14__.RAST.CDS.2008 or Selenomonas_ruminantium_L14__.RAST.CDS.2541 or Selenomonas_ruminantium_L14__.RAST.CDS.801 | -
ALAGLN1c: Hydrolysis of L-alanyl-L-glutamine | L-alanyl-L-glutamine + H2O <-> L-alanine + L-glutamine | cytosol | 3.4.11.23 | Selenomonas_ruminantium_L14__.RAST.CDS.2008 or Selenomonas_ruminantium_L14__.RAST.CDS.2541 or Selenomonas_ruminantium_L14__.RAST.CDS.801 | -
ALAGLU1c: Hydrolysis of L-alanyl-L-glutamate | L-alanyl-L-glutamate + H2O <-> L-alanine + L-glutamate | cytosol | 3.4.11.23 | Selenomonas_ruminantium_L14__.RAST.CDS.2008 or Selenomonas_ruminantium_L14__.RAST.CDS.2541 or Selenomonas_ruminantium_L14__.RAST.CDS.801 | -
ALAGLY1c: Hydrolysis of L-alanylglycine | L-alanylglycine + H2O <-> L-alanine + Glycine | cytosol | 3.4.11.23 | Selenomonas_ruminantium_L14__.RAST.CDS.2008 or Selenomonas_ruminantium_L14__.RAST.CDS.2541 or Selenomonas_ruminantium_L14__.RAST.CDS.801 | -
ALAHIS1c: Hydrolysis of L-alanyl-L-histidine | L-alanyl-L-histidine + H2O <-> L-alanine + L-histidine | cytosol | 3.4.11.23 | Selenomonas_ruminantium_L14__.RAST.CDS.2008 or Selenomonas_ruminantium_L14__.RAST.CDS.2541 or Selenomonas_ruminantium_L14__.RAST.CDS.801 | -
ALALEU1c: Hydrolysis of L-alanyl-L-leucine | L-alanyl-L-leucine + H2O <-> L-alanine + L-leucine | cytosol | 3.4.11.23 | Selenomonas_ruminantium_L14__.RAST.CDS.2008 or Selenomonas_ruminantium_L14__.RAST.CDS.2541 or Selenomonas_ruminantium_L14__.RAST.CDS.801 | -
ALATHR1c: Hydrolysis of L-alanyl-L-threonine | L-alanyl-L-threonine + H2O <-> L-alanine + L-threonine | cytosol | 3.4.11.23 | Selenomonas_ruminantium_L14__.RAST.CDS.2008 or Selenomonas_ruminantium_L14__.RAST.CDS.2541 or Selenomonas_ruminantium_L14__.RAST.CDS.801 | -
METALA1c: Hydrolysis of L-methionyl-L-alanine | H2O + L-methionyl-L-alanine <-> L-alanine + L-methionine | cytosol | 3.4.11.23 | Selenomonas_ruminantium_L14__.RAST.CDS.2008 or Selenomonas_ruminantium_L14__.RAST.CDS.2541 or Selenomonas_ruminantium_L14__.RAST.CDS.801 | -
GLYMET1c: Hydrolysis of Glycyl-L-methionine | Glycyl-L-methionine + H2O <-> Glycine + L-methionine | cytosol | 3.4.11.23 | Selenomonas_ruminantium_L14__.RAST.CDS.2008 or Selenomonas_ruminantium_L14__.RAST.CDS.2541 or Selenomonas_ruminantium_L14__.RAST.CDS.801 | -
GLYASN1c: Hydrolysis of Glycyl-L-asparagine | Glycyl-L-asparagine + H2O <-> L-asparagine + Glycine | cytosol | 3.4.11.23 | Selenomonas_ruminantium_L14__.RAST.CDS.2008 or Selenomonas_ruminantium_L14__.RAST.CDS.2541 or Selenomonas_ruminantium_L14__.RAST.CDS.801 | -
GLYASP1c: Hydrolysis of Glycyl-L-aspartate | Glycyl-L-aspartate + H2O <-> L-aspartate + Glycine | cytosol | 3.4.11.23 | Selenomonas_ruminantium_L14__.RAST.CDS.2008 or Selenomonas_ruminantium_L14__.RAST.CDS.2541 or Selenomonas_ruminantium_L14__.RAST.CDS.801 | -
GLYGLN1c: Hydrolysis of Glycyl-L-glutamine | Glycyl-L-glutamine + H2O <-> L-glutamine + Glycine | cytosol | 3.4.11.23 | Selenomonas_ruminantium_L14__.RAST.CDS.2008 or Selenomonas_ruminantium_L14__.RAST.CDS.2541 or Selenomonas_ruminantium_L14__.RAST.CDS.801 | -
GLYGLU1c: Hydrolysis of Glycyl-L-glutamate | Glycyl-L-glutamate + H2O <-> L-glutamate + Glycine | cytosol | 3.4.11.23 | Selenomonas_ruminantium_L14__.RAST.CDS.2008 or Selenomonas_ruminantium_L14__.RAST.CDS.2541 or Selenomonas_ruminantium_L14__.RAST.CDS.801 | -
GLYLEUHYDROc: Hydrolysis of Glycylleucine | Glycylleucine + H2O <-> Glycine + L-leucine | cytosol | 3.4.11.2 | Selenomonas_ruminantium_L14__.RAST.CDS.2008 or Selenomonas_ruminantium_L14__.RAST.CDS.2541 or Selenomonas_ruminantium_L14__.RAST.CDS.801 | -
GLYPHEHYc: Hydrolysis of Glycylphenylalanine | Glycylphenylalanine + H2O <-> Glycine + L-phenylalanine | cytosol | 3.4.11.2 | Selenomonas_ruminantium_L14__.RAST.CDS.2008 or Selenomonas_ruminantium_L14__.RAST.CDS.2541 or Selenomonas_ruminantium_L14__.RAST.CDS.801 | -
GLYPROPRO1c: Hydrolysis of Prolylglycine | Glycylproline + H2O <-> Glycine + L-proline | cytosol | 3.4.13.18 | Selenomonas_ruminantium_L14__.RAST.CDS.2008 or Selenomonas_ruminantium_L14__.RAST.CDS.2541 or Selenomonas_ruminantium_L14__.RAST.CDS.801 | -
GLYTYR1c: Hydrolysis of Glycyl-L-tyrosine | Glycyl-L-tyrosine + H2O <-> Glycine + L-tyrosine | cytosol | 3.4.11.23 | Selenomonas_ruminantium_L14__.RAST.CDS.2008 or Selenomonas_ruminantium_L14__.RAST.CDS.2541 or Selenomonas_ruminantium_L14__.RAST.CDS.801 | -
AMPTASEGC: Gly-Cys aminopeptidase | Gly-Cys + H2O -> L-cysteine + Glycine | cytosol | - | Selenomonas_ruminantium_L14__.RAST.CDS.2008 or Selenomonas_ruminantium_L14__.RAST.CDS.2541 or Selenomonas_ruminantium_L14__.RAST.CDS.801 | -